Methionine and cysteine metabolism in an organism or community that the file does not name
Subsystem of panAcinetobacter_radioresistens (opencobra/cobratoolbox), a genome-scale metabolic model of an organism or community that the file does not name. It holds 22 reactions and 20 genes.

- 5 Methyltetrahydropteroyltri L glutamate + S-Adenosyl-L-homocysteine + proton <-> S-Adenosyl-L-methionine + Tetrahydropteroyltri L glutamate in the cytosol. Methyltransferase, encoded by g.31202.CDS.2063.
- S-Adenosyl-L-homocysteine + Water <-> Adenosine + L-homocysteine in the cytosol. Adenosylhomocysteinase, encoded by g.31202.CDS.157.
- O-Acetyl-L-homoserine + Reduced thioredoxin + thiosulfate(2-) <-> Acetate + proton + L-homocysteine + Sulfite + Oxidized thioredoxin in the cytosol. O-Acetyl-L-homoserine acetate-lyase, encoded by 1217674.3.peg.1805 or 1217674.3.peg.2947.
- O-Acetyl-L-serine + Reduced thioredoxin + thiosulfate(2-) <-> Acetate + L-cysteine + proton + Sulfite + Oxidized thioredoxin in the cytosol. cysteine synthase (Thiosulfate), encoded by 1217674.3.peg.1062.
- L-cysteine + Water -> Hydrogen sulfide + Ammonium + Pyruvate in the cytosol. Cysteine Desulfhydrase (EC 4.4.1.1, 4.4.1.28, 4.4.1.8), encoded by g.31202.CDS.2002.
- O-Acetyl-L-homoserine + Hydrogen sulfide -> Acetate + proton + L-homocysteine in the cytosol. O-acetylhomoserine (thiol)-lyase (EC 2.5.1.49), encoded by 1217674.3.peg.1805 or 1217674.3.peg.2947.
- L-homocysteine + L-serine -> L-cystathionine + Water in the cytosol. Cystathionine Beta-Synthase (EC 4.2.1.22), no gene assigned.
- L-cystathionine + Water -> 2-Oxobutanoate + L-cysteine + Ammonium in the cytosol. Cystathionine G-Lyase (EC 4.4.1.1), no gene assigned.
- L-cystathionine + Water -> L-homocysteine + Ammonium + Pyruvate in the cytosol. cystathionine b-lyase (EC 4.4.1.8), encoded by 1217674.3.peg.1943.
- 5-Methyltetrahydrofolate + L-homocysteine -> proton + L-methionine + 5,6,7,8-Tetrahydrofolate in the cytosol. Methionine Synthase (EC 2.1.1.13), encoded by 1217674.3.peg.2298.
- ATP + Water + L-methionine -> S-Adenosyl-L-methionine + hydrogenphosphate + Diphosphate in the cytosol. Methionine Adenosyltransferase (EC 2.5.1.6), encoded by g.31202.CDS.2893.
- L-Methionine Sulfoxide + Reduced thioredoxin <-> Water + L-methionine + Oxidized thioredoxin in the cytosol. L-methionine-S-oxide reductase, reversible, encoded by g.31202.CDS.1730.
- 5 Methyltetrahydropteroyltri L glutamate + L-homocysteine -> L-methionine + Tetrahydropteroyltri L glutamate in the cytosol. 5 methyltetrahydropteroyltriglutamate homocysteine S methyltransferase, encoded by 1217674.3.peg.2675 or 1217674.3.peg.2734.
- O-Acetyl-L-serine + Hydrogen sulfide -> Acetate + L-cysteine + proton in the cytosol. cysteine synthase (EC 2.5.1.47, 2.5.1.65), encoded by 1217674.3.peg.1062.
- Hydrogen sulfide + O-Succinyl-L-homoserine -> proton + L-homocysteine + Succinate in the cytosol. O-succinylhomoserine lyase (H2S), irreversible (EC 2.5.1.-, 2.5.1.48), encoded by g.31202.CDS.2950 or g.31202.CDS.1302.
- S-Adenosyl-L-homocysteine + Water <-> Adenine + S-Ribosyl-L-homocysteine in the cytosol. S-adenosylhomocysteine nucleosidase reversible (EC 3.2.2.9), encoded by g.31202.CDS.1105 and g.31202.CDS.1105.
- S-Ribosyl-L-homocysteine -> 4,5-dihydroxy-2,3-pentanedione + L-homocysteine in the cytosol. S-ribosylhomocysteine cleavage enzyme (EC 4.4.1.21), no gene assigned.
- Acetyl-CoA + L-homoserine <-> O-Acetyl-L-homoserine + Coenzyme A in the cytosol. homoserine O-trans-acetylase (EC 2.3.1.31), encoded by 1217674.3.peg.1188.
- 3-Mercaptolactate + Nicotinamide adenine dinucleotide <-> proton + 3-mercaptopyruvate + Nicotinamide adenine dinucleotide - reduced in the cytosol. 3-Mercaptolactate:NAD+ Oxidoreductase, encoded by g.31202.CDS.2538.
- hydrogen cyanide + 3-mercaptopyruvate -> proton + Pyruvate + thiocyanate in the cytosol. 3-Mercaptopyruvate Sulfurtransferase (EC 2.8.1.2), encoded by g.31202.CDS.2500.
- Phosphoadenosine phosphosulfate + Reduced thioredoxin -> 2 proton + adenosine 3,5-bismonophosphate(4-) + Sulfite + Oxidized thioredoxin in the cytosol. RE3009C, encoded by g.31202.CDS.1702 and g.31202.CDS.1702.
- Acetyl-CoA + L-serine -> O-Acetyl-L-serine + Coenzyme A in the cytosol. Serine acetyltransferase (EC 2.3.1.30), encoded by 1217674.3.peg.2776.